Riboflavin metabolism in Sphaerochaeta pleomorpha (strain ATCC BAA-1885 / DSM 22778 / Grapes)
Subsystem of Path2Models BMID000000141182, a genome-scale metabolic model of Sphaerochaeta pleomorpha (strain ATCC BAA-1885 / DSM 22778 / Grapes). It holds 3 reactions and 1 gene.
The model assigns no subsystems; reactions are grouped by the KEGG pathway of their KEGG reaction, so a group may be only a fragment of its pathway. Arrows are two-way because the pipeline did not curate directions.

1. ATP:FMN adenylyltransferase, EC 2.7.7.2
   H(+) + ATP + flavin mononucleotide <=> diphosphate(3-) + FAD  (intracellular)
   Genes: SpiGrapes_0412

2. ATP:riboflavin 5'-phosphotransferase, EC 2.7.1.26
   H(+) + flavin mononucleotide + ADP <=> riboflavin + ATP  (intracellular)
   Genes: SpiGrapes_0412

3. CTP:riboflavin 5'-phosphotransferase, EC 2.7.1.161
   H(+) + CDP + flavin mononucleotide <=> riboflavin + CTP(3-)  (intracellular)
   Genes: SpiGrapes_0412